One subsystem of iYL1228 strain model iKP_SP1188, a genome-scale metabolic model of Klebsiella pneumoniae strain iKP_SP1188: 6 reactions and 8 genes.

1. Glycolaldehyde dehydrogenase, EC 1.2.1.21
   Glycolaldehyde + H2O + NAD+ => Glycolate C2H3O3 + 2 H+ + NADH  (cytosol)
   Genes: KPSP_01997

2. Formyltetrahydrofolate deformylase, EC 3.5.1.10
   10-Formyltetrahydrofolate + H2O => Formate + H+ + 5,6,7,8-Tetrahydrofolate  (cytosol)
   Genes: KPSP_03611

3. Glycine Cleavage System, EC 1.4.4.2, 1.8.1.4, 2.1.2.10
   Glycine + NAD+ + 5,6,7,8-Tetrahydrofolate => CO2 + 5,10-Methylenetetrahydrofolate + NADH + Ammonium  (cytosol)
   Genes: KPSP_01395 and KPSP_02524 and KPSP_01396 and KPSP_01394

4. Methylenetetrahydrofolate dehydrogenase (NADP), EC 1.5.1.5
   5,10-Methylenetetrahydrofolate + NADP+ <=> 5,10-Methenyltetrahydrofolate + NADPH  (cytosol)
   Genes: KPSP_00199

5. Methenyltetrahydrofolate cyclohydrolase, EC 1.5.1.15, 3.5.4.9
   H2O + 5,10-Methenyltetrahydrofolate <=> 10-Formyltetrahydrofolate + H+  (cytosol)
   Genes: KPSP_00199

6. 5,10-methylenetetrahydrofolate reductase (NADH), EC 1.5.1.20
   2 H+ + 5,10-Methylenetetrahydrofolate + NADH => 5-Methyltetrahydrofolate + NAD+  (cytosol)
   Genes: KPSP_04591

Subsystem: Folate Metabolism